A KEGG organism pathway
Organism: Bacillus sp. RZ2MS9 (Prokaryotes > Bacteria > Bacilli > Bacillus)
Projected from a reference pathway through KEGG orthologs, so not all of it need apply to this organism.
Only part of this genome's gene assignments is listed here.

[Reaction sequence 1]
(1) Dimethylallyl diphosphate + Isopentenyl diphosphate => Geranyl diphosphate. Dimethylallyl diphosphate + Isopentenyl diphosphate <=> Diphosphate + Geranyl diphosphate (R01658, EC 2.5.1.1). Catalysed by geranylgeranyl diphosphate synthase, type II: ispA (BHV55_20955).
(2) Geranyl diphosphate + Isopentenyl diphosphate => trans,trans-Farnesyl diphosphate. Geranyl diphosphate + Isopentenyl diphosphate <=> Diphosphate + trans,trans-Farnesyl diphosphate (R02003, EC 2.5.1.10). Catalysed by geranylgeranyl diphosphate synthase, type II: ispA.
(3) trans,trans-Farnesyl diphosphate + Isopentenyl diphosphate => Geranylgeranyl diphosphate. trans,trans-Farnesyl diphosphate + Isopentenyl diphosphate <=> Diphosphate + Geranylgeranyl diphosphate (R02061, EC 2.5.1.29). Catalysed by geranylgeranyl diphosphate synthase, type II: ispA.

[Further reactions]
- 2-C-Methyl-D-erythritol 2,4-cyclodiphosphate => 1-Hydroxy-2-methyl-2-butenyl 4-diphosphate. 2-C-Methyl-D-erythritol 2,4-cyclodiphosphate + 2 Reduced ferredoxin <=> 1-Hydroxy-2-methyl-2-butenyl 4-diphosphate + H2O + 2 Oxidized ferredoxin (R08689, EC 1.17.7.1). Catalysed by (E)-4-hydroxy-3-methylbut-2-enyl-diphosphate synthase: ispG (BHV55_21460).
- 2-C-Methyl-D-erythritol 2,4-cyclodiphosphate => 1-Hydroxy-2-methyl-2-butenyl 4-diphosphate. 1-Hydroxy-2-methyl-2-butenyl 4-diphosphate + H2O + Oxidized flavodoxin <=> 2-C-Methyl-D-erythritol 2,4-cyclodiphosphate + Reduced flavodoxin (R10859, EC 1.17.7.3). Catalysed by (E)-4-hydroxy-3-methylbut-2-enyl-diphosphate synthase: ispG.

Name of this pathway: Terpenoid backbone biosynthesis - Bacillus sp. RZ2MS9
KEGG pathway bacr00900
Class: Metabolism > Metabolism of terpenoids and polyketides

[Modules complete in this genome]
- C5 isoprenoid biosynthesis, non-mevalonate pathway (M00096)
